One subsystem of B2M06 (sirno/niche_expansion_data), a genome-scale metabolic model of an organism or community that the file does not name: 6 reactions and 8 genes.
The model file names no subsystems; reactions are grouped by the subsystem or pathway that their identifiers have in BiGG, VMH, KEGG or MetaCyc, so a group may be only a fragment of its pathway.

1. Alanine racemase, EC 5.1.1.1
   L-Alanine ⇌ D-Alanine  (cytosol)
   Genes: SEED_fig_6666666_289159_peg_2614

2. L-alanine transaminase, EC 2.6.1.2
   2-Oxoglutarate + L-Alanine ⇌ L-Glutamate + Pyruvate  (cytosol)
   Genes: SEED_fig_6666666_289159_peg_1562 or SEED_fig_6666666_289159_peg_1678

3. Aspartate transaminase, EC 2.6.1.1
   2-Oxoglutarate + L-Aspartate ⇌ L-Glutamate + Oxaloacetate  (cytosol)
   Genes: SEED_fig_6666666_289159_peg_1562 or SEED_fig_6666666_289159_peg_1616 or SEED_fig_6666666_289159_peg_1678

4. L-asparaginase, EC 3.5.1.38
   L-Asparagine + H2O → L-Aspartate + Ammonium  (periplasm)
   Genes: SEED_fig_6666666_289159_peg_1475 or SEED_fig_6666666_289159_peg_2215

5. L-asparaginase, EC 3.5.1.38
   L-Asparagine + H2O → L-Aspartate + Ammonium  (cytosol)
   Genes: SEED_fig_6666666_289159_peg_1475 or SEED_fig_6666666_289159_peg_942

6. Asparagine synthase (glutamine-hydrolysing), EC 6.3.5.4
   L-Aspartate + ATP + L-Glutamine + H2O → AMP + L-Asparagine + L-Glutamate + H+ + Diphosphate  (cytosol)
   Genes: SEED_fig_6666666_289159_peg_1217

Subsystem: Alanine and Aspartate Metabolism